One subsystem of iEcHS_1320 (pascalaldo/bigg_models_data), a genome-scale metabolic model of an organism or community that the file does not name: 49 reactions and 15 genes.
The model file names no subsystems; reactions are grouped by the subsystem or pathway that their identifiers have in BiGG, VMH, KEGG or MetaCyc, so a group may be only a fragment of its pathway.

1. acyl-CoA dehydrogenase (butanoyl-CoA), EC 1.3.3.6, 1.3.8.1, 1.3.8.7
   Butanoyl-CoA + FAD <=> Crotonoyl-CoA + FADH2  (cytosol)
   Genes: EcHS_A0249

2. 3-hydroxyacyl-CoA dehydratase (3-hydroxybutanoyl-CoA), EC 4.2.1.150, 4.2.1.17, 4.2.1.55
   (S)-3-Hydroxybutanoyl-CoA <=> Crotonoyl-CoA + H2O  (cytosol)
   Genes: EcHS_A4069 or EcHS_A2492

3. acyl-CoA dehydrogenase (hexanoyl-CoA), EC 1.3.99.3
   FAD + Hexanoyl-CoA (n-C6:0CoA) <=> FADH2 + trans-Hex-2-enoyl-CoA  (cytosol)
   Genes: EcHS_A0249

4. 3-hydroxyacyl-CoA dehydratase (3-hydroxyhexanoyl-CoA), EC 4.2.1.17, 4.2.1.74
   (S)-3-Hydroxyhexanoyl-CoA <=> H2O + trans-Hex-2-enoyl-CoA  (cytosol)
   Genes: EcHS_A4069 or EcHS_A2492

5. acyl-CoA dehydrogenase (octanoyl-CoA), EC 1.3.3.6, 1.3.8.7, 1.3.8.8
   FAD + Octanoyl-CoA (n-C8:0CoA) <=> FADH2 + trans-Oct-2-enoyl-CoA  (cytosol)
   Genes: EcHS_A0249

6. 3-hydroxyacyl-CoA dehydratase (3-hydroxyoctanoyl-CoA), EC 4.2.1.17, 4.2.1.74
   (S)-3-Hydroxyoctanoyl-CoA <=> H2O + trans-Oct-2-enoyl-CoA  (cytosol)
   Genes: EcHS_A4069 or EcHS_A2492

7. acyl-CoA dehydrogenase (decanoyl-CoA), EC 1.3.99.3
   Decanoyl-CoA (n-C10:0CoA) + FAD <=> trans-Dec-2-enoyl-CoA + FADH2  (cytosol)
   Genes: EcHS_A0249

8. 3-hydroxyacyl-CoA dehydratase (3-hydroxydecanoyl-CoA), EC 4.2.1.17, 4.2.1.74
   (S)-3-Hydroxydecanoyl-CoA <=> trans-Dec-2-enoyl-CoA + H2O  (cytosol)
   Genes: EcHS_A4069 or EcHS_A2492

9. acyl-CoA dehydrogenase (dodecanoyl-CoA), EC 1.3.3.6, 1.3.8.7, 1.3.8.8
   Dodecanoyl-CoA (n-C12:0CoA) + FAD <=> trans-Dodec-2-enoyl-CoA + FADH2  (cytosol)
   Genes: EcHS_A0249

10. 3-hydroxyacyl-CoA dehydratase (3-hydroxydodecanoyl-CoA), EC 4.2.1.17, 4.2.1.74
   (S)-3-Hydroxydodecanoyl-CoA <=> trans-Dodec-2-enoyl-CoA + H2O  (cytosol)
   Genes: EcHS_A4069 or EcHS_A2492

11. acyl-CoA dehydrogenase (tetradecanoyl-CoA), EC 1.3.3.6, 1.3.8.7, 1.3.8.8
   FAD + Tetradecanoyl-CoA (n-C14:0CoA) <=> FADH2 + trans-Tetradec-2-enoyl-CoA  (cytosol)
   Genes: EcHS_A0249

12. 3-cis-2-trans-enoyl-CoA isomerase, EC 5.3.3.8
   Tetradecenoyl-CoA (n-C14:1CoA) <=> trans-Tetradec-2-enoyl-CoA  (cytosol)
   Genes: EcHS_A4069

13. 3-hydroxyacyl-CoA dehydratase (3-hydroxytetradecanoyl-CoA), EC 4.2.1.17, 4.2.1.74
   (S)-3-Hydroxytetradecanoyl-CoA <=> H2O + trans-Tetradec-2-enoyl-CoA  (cytosol)
   Genes: EcHS_A4069 or EcHS_A2492

14. acyl-CoA dehydrogenase (octadecanoyl-CoA)
   FAD + Stearoyl-CoA (n-C18:0CoA) <=> FADH2 + trans-Octadec-2-enoyl-CoA  (cytosol)
   Genes: EcHS_A0249

15. 3-cis-2-trans-enoyl-CoA isomerase, EC 5.3.3.8
   Octadecenoyl-CoA (n-C18:1CoA) <=> trans-Octadec-2-enoyl-CoA  (cytosol)
   Genes: EcHS_A4069

16. 3-hydroxyacyl-CoA dehydratase (3-hydroxyoctadecanoyl-CoA), EC 4.2.1.134, 4.2.1.17
   (S)-3-Hydroxyoctadecanoyl-CoA <=> H2O + trans-Octadec-2-enoyl-CoA  (cytosol)
   Genes: EcHS_A4069 or EcHS_A2492

17. 3-cis-2-trans-enoyl-CoA isomerase, EC 5.3.3.8
   Hexadecenoyl-CoA (n-C16:1CoA) <=> trans-Hexadec-2-enoyl-CoA  (cytosol)
   Genes: EcHS_A4069

18. acyl-CoA dehydrogenase (hexadecanoyl-CoA), EC 1.3.3.6, 1.3.8.7, 1.3.8.8
   FAD + Palmitoyl-CoA (n-C16:0CoA) <=> FADH2 + trans-Hexadec-2-enoyl-CoA  (cytosol)
   Genes: EcHS_A0249

19. 3-hydroxyacyl-CoA dehydratase (3-hydroxyhexadecanoyl-CoA), EC 4.2.1.17, 4.2.1.74
   (S)-3-Hydroxyhexadecanoyl-CoA <=> H2O + trans-Hexadec-2-enoyl-CoA  (cytosol)
   Genes: EcHS_A4069 or EcHS_A2492

20. acetyl-CoA C-acetyltransferase, EC 2.3.1.9
   2 Acetyl-CoA <=> Acetoacetyl-CoA + CoA  (cytosol)
   Genes: EcHS_A2365 or EcHS_A2493 or EcHS_A4068

21. 3-hydroxyacyl-CoA dehydrogenase (acetoacetyl-CoA), EC 1.1.1.35
   Acetoacetyl-CoA + H+ + NADH <=> (S)-3-Hydroxybutanoyl-CoA + NAD+  (cytosol)
   Genes: EcHS_A4069 or EcHS_A2492

22. 3 hydroxyacyl CoA dehydrogenase acetoacetyl CoA, EC 1.1.1.35
   (S)-3-Hydroxybutanoyl-CoA + NAD+ => Acetoacetyl-CoA + H+ + NADH  (cytosol)
   Genes: EcHS_A4069 or EcHS_A2492

23. acetyl-CoA C-acyltransferase (butanoyl-CoA) (r), EC 2.3.1.16, 2.3.1.9
   Acetyl-CoA + Butanoyl-CoA <=> 3-Oxohexanoyl-CoA + CoA  (cytosol)
   Genes: EcHS_A2493 or EcHS_A4068

24. 3-hydroxyacyl-CoA dehydrogenase (3-oxohexanoyl-CoA), EC 1.1.1.211, 1.1.1.35
   3-Oxohexanoyl-CoA + H+ + NADH <=> (S)-3-Hydroxyhexanoyl-CoA + NAD+  (cytosol)
   Genes: EcHS_A4069 or EcHS_A2492

25. 3 hydroxyacyl CoA dehydrogenase 3 oxohexanoyl CoA, EC 1.1.1.211, 1.1.1.35
   (S)-3-Hydroxyhexanoyl-CoA + NAD+ => 3-Oxohexanoyl-CoA + H+ + NADH  (cytosol)
   Genes: EcHS_A4069 or EcHS_A2492

26. acetyl-CoA C-acyltransferase (hexanoyl-CoA) (r), EC 2.3.1.9
   Acetyl-CoA + Hexanoyl-CoA (n-C6:0CoA) <=> 3-Oxooctanoyl-CoA + CoA  (cytosol)
   Genes: EcHS_A2493 or EcHS_A4068

27. 3-hydroxyacyl-CoA dehydrogenase (3-oxooctanoyl-CoA), EC 1.1.1.211, 1.1.1.35
   3-Oxooctanoyl-CoA + H+ + NADH <=> (S)-3-Hydroxyoctanoyl-CoA + NAD+  (cytosol)
   Genes: EcHS_A4069 or EcHS_A2492

28. 3 hydroxyacyl CoA dehydrogenase 3 oxooctanoyl CoA, EC 1.1.1.211, 1.1.1.35
   (S)-3-Hydroxyoctanoyl-CoA + NAD+ => 3-Oxooctanoyl-CoA + H+ + NADH  (cytosol)
   Genes: EcHS_A2492 or EcHS_A4069

29. acetyl-CoA C-acyltransferase (octanoyl-CoA) (r), EC 2.3.1.16, 2.3.1.9
   Acetyl-CoA + Octanoyl-CoA (n-C8:0CoA) <=> 3-Oxodecanoyl-CoA + CoA  (cytosol)
   Genes: EcHS_A2493 or EcHS_A4068

30. 3-hydroxyacyl-CoA dehydrogenase (3-oxodecanoyl-CoA), EC 1.1.1.211, 1.1.1.35
   3-Oxodecanoyl-CoA + H+ + NADH <=> (S)-3-Hydroxydecanoyl-CoA + NAD+  (cytosol)
   Genes: EcHS_A4069 or EcHS_A2492

31. 3 hydroxyacyl CoA dehydrogenase 3 oxodecanoyl CoA, EC 1.1.1.211, 1.1.1.35
   (S)-3-Hydroxydecanoyl-CoA + NAD+ => 3-Oxodecanoyl-CoA + H+ + NADH  (cytosol)
   Genes: EcHS_A4069 or EcHS_A2492

32. acetyl-CoA C-acyltransferase (decanoyl-CoA) (r), EC 2.3.1.9
   Acetyl-CoA + Decanoyl-CoA (n-C10:0CoA) <=> 3-Oxododecanoyl-CoA + CoA  (cytosol)
   Genes: EcHS_A2493 or EcHS_A4068

33. 3-hydroxyacyl-CoA dehydrogenase (3-oxododecanoyl-CoA), EC 1.1.1.211, 1.1.1.35
   3-Oxododecanoyl-CoA + H+ + NADH <=> (S)-3-Hydroxydodecanoyl-CoA + NAD+  (cytosol)
   Genes: EcHS_A4069 or EcHS_A2492

34. 3 hydroxyacyl CoA dehydrogenase 3 oxododecanoyl CoA, EC 1.1.1.211, 1.1.1.35
   (S)-3-Hydroxydodecanoyl-CoA + NAD+ => 3-Oxododecanoyl-CoA + H+ + NADH  (cytosol)
   Genes: EcHS_A4069 or EcHS_A2492

35. acetyl-CoA C-acyltransferase (dodecanoyl-CoA) (r), EC 2.3.1.16, 2.3.1.9
   Acetyl-CoA + Dodecanoyl-CoA (n-C12:0CoA) <=> 3-Oxotetradecanoyl-CoA + CoA  (cytosol)
   Genes: EcHS_A2493 or EcHS_A4068

36. 3-hydroxyacyl-CoA dehydrogenase (3-oxotetradecanoyl-CoA), EC 1.1.1.211, 1.1.1.35
   3-Oxotetradecanoyl-CoA + H+ + NADH <=> (S)-3-Hydroxytetradecanoyl-CoA + NAD+  (cytosol)
   Genes: EcHS_A4069 or EcHS_A2492

37. 3 hydroxyacyl CoA dehydrogenase 3 oxotetradecanoyl CoA, EC 1.1.1.211, 1.1.1.35
   (S)-3-Hydroxytetradecanoyl-CoA + NAD+ => 3-Oxotetradecanoyl-CoA + H+ + NADH  (cytosol)
   Genes: EcHS_A4069 or EcHS_A2492

38. acetyl-CoA C-acyltransferase (tetradecanoyl-CoA) (r), EC 2.3.1.155, 2.3.1.16, 2.3.1.9
   Acetyl-CoA + Tetradecanoyl-CoA (n-C14:0CoA) <=> 3-Oxohexadecanoyl-CoA + CoA  (cytosol)
   Genes: EcHS_A2493 or EcHS_A4068

39. 3-hydroxyacyl-CoA dehydrogenase (3-oxohexadecanoyl-CoA), EC 1.1.1.211, 1.1.1.35
   3-Oxohexadecanoyl-CoA + H+ + NADH <=> (S)-3-Hydroxyhexadecanoyl-CoA + NAD+  (cytosol)
   Genes: EcHS_A4069 or EcHS_A2492

40. 3 hydroxyacyl CoA dehydrogenase 3 oxohexadecanoyl CoA, EC 1.1.1.211, 1.1.1.35
   (S)-3-Hydroxyhexadecanoyl-CoA + NAD+ => 3-Oxohexadecanoyl-CoA + H+ + NADH  (cytosol)
   Genes: EcHS_A4069 or EcHS_A2492

41. acetyl-CoA acyltransferase (hexadecanoyl-CoA), (r)
   3-Oxooctadecanoyl-CoA + CoA <=> Acetyl-CoA + Palmitoyl-CoA (n-C16:0CoA)  (cytosol)
   Genes: EcHS_A2493 or EcHS_A4068

42. acetyl-CoA carboxylase, EC 6.4.1.2
   Acetyl-CoA + ATP + Bicarbonate => ADP + H+ + Malonyl-CoA + Phosphate  (cytosol)
   Genes: EcHS_A0187 and EcHS_A2467 and EcHS_A3447 and EcHS_A3448

43. Malonyl-CoA-ACP transacylase, EC 2.3.1.-, 2.3.1.0, 2.3.1.39
   acyl carrier protein + Malonyl-CoA <=> CoA + Malonyl-[acyl-carrier protein]  (cytosol)
   Genes: EcHS_A1216 and EcHS_A1214

44. beta-ketoacyl-ACP synthase, EC 2.3.1.-, 2.3.1.179, 2.3.1.180
   Acetyl-ACP + H+ + Malonyl-[acyl-carrier protein] => acyl carrier protein + Acetoacetyl-ACP + CO2  (cytosol)
   Genes: EcHS_A2474 or EcHS_A1217

45. Acetyl-CoA ACP transacylase, EC 2.3.1.-, 2.3.1.179, 2.3.1.180
   acyl carrier protein + Acetyl-CoA <=> Acetyl-ACP + CoA  (cytosol)
   Genes: EcHS_A1216 and EcHS_A1213

46. beta-ketoacyl-ACP synthase (2), EC 2.3.1.180
   Acetyl-CoA + H+ + Malonyl-[acyl-carrier protein] => Acetoacetyl-ACP + CO2 + CoA  (cytosol)
   Genes: EcHS_A1213

47. Malonyl-ACP decarboxylase, EC 2.3.1, 4.1.1.87
   H+ + Malonyl-[acyl-carrier protein] => Acetyl-ACP + CO2  (cytosol)
   Genes: EcHS_A2474

48. 3-hydroxyacyl-CoA dehydrogenase (3-oxooctadecanoyl-CoA), peroxisomal, EC 1.1.1.35
   3-Oxooctadecanoyl-CoA + H+ + NADH <=> (S)-3-Hydroxyoctadecanoyl-CoA + NAD+  (cytosol)
   Genes: EcHS_A4069 or EcHS_A2492

49. 3 hydroxyacyl CoA dehydrogenase 3 oxooctadecanoyl CoA, EC 1.1.1.35
   (S)-3-Hydroxyoctadecanoyl-CoA + NAD+ => 3-Oxooctadecanoyl-CoA + H+ + NADH  (cytosol)
   Genes: EcHS_A4069 or EcHS_A2492

Genes: EcHS_A2365, EcHS_A2493, EcHS_A4068, EcHS_A0187, EcHS_A2467, EcHS_A3447, EcHS_A3448, EcHS_A0249, EcHS_A1216, EcHS_A1213, EcHS_A4069, EcHS_A2492, EcHS_A2474, EcHS_A1217, EcHS_A1214

Subsystem: Membrane Lipid Metabolism